One subsystem of EMBL GEMs Lactococcus lactis subsp lactis Il1403 IL1403, a genome-scale metabolic model of Lactococcus lactis subsp lactis Il1403 IL1403: 4 reactions and 4 genes.
The model file names no subsystems; reactions are grouped by the subsystem or pathway that their identifiers have in BiGG, VMH, KEGG or MetaCyc, so a group may be only a fragment of its pathway.

- AMP + Inorganic triphosphate <=> ADP + Diphosphate in the cytosol. Adenylate kinase (Inorganic triphosphate) (EC 2.7.4.3), encoded by NP_268234.1.
- CMP + H+ + H2O => Ammonium + UMP in the cytosol. CMP deaminase (EC 3.5.4.12), encoded by NP_267297.1.
- ATP + Ammonium + UTP => ADP + CTP + 2 H+ + Phosphate in the cytosol. CTP synthase  NH3 (EC 6.3.4.2), encoded by NP_266647.1.
- H+ + H2O + 5-Methylcytosine <=> Ammonium + Thymine in the cytosol. 5-Methylcytosine aminohydrolase (EC 3.5.4.1), encoded by NP_266877.1.

Subsystem: Nucleotide Metabolism